One subsystem of AGORA2 Staphylococcus aureus M0673, a genome-scale metabolic model of Staphylococcus aureus M0673, version 2.01: 190 reactions and 146 genes (part 2 of 2).

89. Glycyl-L-proline transport via ABC system
   ATP [cytosol] + Glycylproline [extracellular space] + H2O [cytosol] → ADP [cytosol] + Glycylproline [cytosol] + H+ [cytosol] + phosphate [cytosol]
   Genes: (B460_RS08405 or B460_RS08425) or (B460_RS08395 or B460_RS08435) or (B460_RS08400 or B460_RS08420) or B460_RS16130 or (B460_RS08410 or B460_RS04995 or B460_RS08415)

90. Glycyl-L-tyrosine transport via ABC system
   ATP [cytosol] + Glycyl-L-tyrosine [extracellular space] + H2O [cytosol] → ADP [cytosol] + Glycyl-L-tyrosine [cytosol] + H+ [cytosol] + phosphate [cytosol]
   Genes: (B460_RS08425 or B460_RS08405) or (B460_RS08435 or B460_RS08395) or (B460_RS08420 or B460_RS08400) or B460_RS16130 or (B460_RS08410 or B460_RS04995 or B460_RS08415)

91. Glycine Reversible Transport via Proton Symport
   Glycine [extracellular space] + H+ [extracellular space] ⇌ Glycine [cytosol] + H+ [cytosol]
   Genes: 1213724.3.1596_7.peg or 1213724.3.2374_7.peg

92. H2O Transport via Diffusion
   H2O [extracellular space] ⇌ H2O [cytosol]

93. h2s transport (diffusion)
   Hydrogen sulfide [extracellular space] ⇌ Hydrogen sulfide [cytosol]

94. Heme transport via ABC system, EC 3.6.3.41
   ATP [cytosol] + H2O [cytosol] + Protoheme [extracellular space] → ADP [cytosol] + H+ [cytosol] + Protoheme [cytosol] + phosphate [cytosol]
   Genes: B460_RS14725 and B460_RS14730 and (B460_RS08715 or B460_RS14735 or B460_RS04395)

95. Mercury (Hg+2) ABC transporter
   ATP [cytosol] + H2O [cytosol] + Hg2+ [cytosol] → ADP [cytosol] + H+ [cytosol] + Hg2+ [extracellular space] + phosphate [cytosol]
   Genes: B460_RS16575

96. Transport of L-Histidine by Y+ Transporter
   L-histidine [cytosol] ⇌ L-histidine [extracellular space]
   Genes: 1213724.3.2253_16.peg

97. L-isoleucine reversible transport via proton symport
   H+ [extracellular space] + L-isoleucine [extracellular space] ⇌ H+ [cytosol] + L-isoleucine [cytosol]
   Genes: B460_RS04745 or B460_RS10555 or B460_RS05330

98. Transport of L-Isoleucine  via Sodium Symport
   L-isoleucine [extracellular space] + Sodium [extracellular space] → L-isoleucine [cytosol] + Sodium [cytosol]
   Genes: 1213724.3.1303_27.peg

99. Inosine Transport in via Proton Symport, Reversible
   H+ [extracellular space] + Inosine [extracellular space] ⇌ H+ [cytosol] + Inosine [cytosol]
   Genes: B460_RS06325

100. Lactose transport via PEP:Pyr PTS, EC 2.8.3.1
   Lactose [extracellular space] + Phosphoenolpyruvate [cytosol] → Lactose 6-phosphate [cytosol] + Pyruvate [cytosol]
   Genes: B460_RS14800 or B460_RS14805 or B460_RS14800

101. L-leucine reversible transport via proton symport
   H+ [extracellular space] + L-leucine [extracellular space] ⇌ H+ [cytosol] + L-leucine [cytosol]
   Genes: B460_RS05330 or B460_RS10555 or B460_RS04745

102. Transport of L-Leucine via Sodium Symport
   L-leucine [extracellular space] + Sodium [extracellular space] → L-leucine [cytosol] + Sodium [cytosol]
   Genes: 1213724.3.1303_27.peg

103. L-lysine transport out via proton antiport (cytoplasm to extracellular)
   H+ [extracellular space] + L-lysine [cytosol] → H+ [cytosol] + L-lysine [extracellular space]
   Genes: B460_RS07710

104. L-Lactate Reversible Transport via Proton Symport
   H+ [extracellular space] + L-lactate [extracellular space] ⇌ H+ [cytosol] + L-lactate [cytosol]
   Genes: B460_RS04370 or B460_RS15645

105. na1[c]/malate symporter
   L-malate [extracellular space] + Sodium [extracellular space] ⇌ L-malate [cytosol] + Sodium [cytosol]
   Genes: B460_RS17255

106. L-malate reversible transport via proton symport
   H+ [extracellular space] + L-malate [extracellular space] ⇌ H+ [cytosol] + L-malate [cytosol]
   Genes: B460_RS17255

107. maltohexaose transport via ABC system
   ATP [cytosol] + H2O [cytosol] + Maltohexaose [extracellular space] → ADP [cytosol] + H+ [cytosol] + Maltohexaose [cytosol] + phosphate [cytosol]
   Genes: B460_RS04890 or B460_RS04895 or B460_RS04880 or B460_RS04885

108. Maltotriose transport via ABC system, EC 3.6.3
   ATP [cytosol] + H2O [cytosol] + maltotriose [extracellular space] → ADP [cytosol] + H+ [cytosol] + maltotriose [cytosol] + phosphate [cytosol]
   Genes: B460_RS04890 and B460_RS04885 and B460_RS04880 and B460_RS04895

109. maltose transport via ABC system, EC 3.6.3.19
   ATP [cytosol] + H2O [cytosol] + Maltose [extracellular space] → ADP [cytosol] + H+ [cytosol] + Maltose [cytosol] + phosphate [cytosol]
   Genes: B460_RS04880 or B460_RS04880 or (B460_RS04895 and B460_RS04890 and B460_RS04885)

110. maltose transport via PEP:Pyr PTS
   Maltose [extracellular space] + Phosphoenolpyruvate [cytosol] → Maltose 6-phosphate [cytosol] + Pyruvate [cytosol]
   Genes: unknown gene and B460_RS05020 and B460_RS05020 and B460_RS08945

111. Mannose-6-phosphate transport via phosphate antiport
   D-Mannose 6-phosphate [extracellular space] + 2 phosphate [cytosol] → D-Mannose 6-phosphate [cytosol] + 2 phosphate [extracellular space]
   Genes: B460_RS04920

112. mannose transport via ABC transporter
   ATP [cytosol] + H2O [cytosol] + D-Mannose [extracellular space] → ADP [cytosol] + H+ [cytosol] + D-Mannose [cytosol] + phosphate [cytosol]

113. D-mannose transport via PEP:Pyr PTS
   D-Mannose [extracellular space] + Phosphoenolpyruvate [cytosol] → D-Mannose 6-phosphate [cytosol] + Pyruvate [cytosol]
   Genes: unknown gene and B460_RS16995 and B460_RS08945 and B460_RS16995 and B460_RS16995

114. L-methionyl-L-alanine transport via ABC system
   ATP [cytosol] + H2O [cytosol] + L-methionyl-L-alanine [extracellular space] → ADP [cytosol] + H+ [cytosol] + L-methionyl-L-alanine [cytosol] + phosphate [cytosol]
   Genes: (B460_RS08425 or B460_RS08405) or (B460_RS08395 or B460_RS08435) or (B460_RS08400 or B460_RS08420) or B460_RS16130 or (B460_RS08410 or B460_RS08415 or B460_RS04995)

115. D-methionine transport via ABC system
   ATP [cytosol] + H2O [cytosol] + D-Methionine [extracellular space] → ADP [cytosol] + H+ [cytosol] + D-Methionine [cytosol] + phosphate [cytosol]
   Genes: (B460_RS05970 or B460_RS07780) and unknown gene and (B460_RS05965 or B460_RS07775)

116. L-methionine S-oxide transport via ABC system
   ATP [cytosol] + H2O [cytosol] + L-Methionine Sulfoxide [extracellular space] → ADP [cytosol] + H+ [cytosol] + L-Methionine Sulfoxide [cytosol] + phosphate [cytosol]
   Genes: (B460_RS05965 or B460_RS07775) and (B460_RS07780 or B460_RS05970) and unknown gene

117. L-methionine R-oxide transport via ABC system
   ATP [cytosol] + H2O [cytosol] + L-methionine-R-sulfoxide [extracellular space] → ADP [cytosol] + H+ [cytosol] + L-methionine-R-sulfoxide [cytosol] + phosphate [cytosol]
   Genes: (B460_RS07780 or B460_RS05970) and unknown gene and (B460_RS07775 or B460_RS05965)

118. L-methionine transport via ABC system
   ATP [cytosol] + H2O [cytosol] + L-methionine [extracellular space] → ADP [cytosol] + H+ [cytosol] + L-methionine [cytosol] + phosphate [cytosol]
   Genes: 1213724.3.2615_28.peg or 1213724.3.2617_26.peg or 1213724.3.384_23.peg or 1213724.3.385_24.peg or 1213724.3.739_23.peg

119. L-methionine reversible transport via proton symport
   H+ [extracellular space] + L-methionine [extracellular space] ⇌ H+ [cytosol] + L-methionine [cytosol]
   Genes: 1213724.3.2263.peg

120. Menaquinone Secretion/ Uptake (Menaquinone 8)
   Menaquinone 8 [cytosol] ⇌ Menaquinone 8 [extracellular space]

121. mannitol transport via PEP:Pyr PTS
   D-Mannitol [extracellular space] + Phosphoenolpyruvate [cytosol] → D-Mannitol 1-phosphate [cytosol] + Pyruvate [cytosol]
   Genes: B460_RS14485 and unknown gene and B460_RS14485 and B460_RS08945 and B460_RS14495

122. manganese transport via ABC system, EC 3.6.3.35
   ATP [cytosol] + H2O [cytosol] + Mn2+ [extracellular space] → ADP [cytosol] + H+ [cytosol] + Mn2+ [cytosol] + phosphate [cytosol]
   Genes: B460_RS06875 and B460_RS06870 and unknown gene and B460_RS06865

123. manganese transport in via proton symport
   H+ [extracellular space] + Mn2+ [extracellular space] → H+ [cytosol] + Mn2+ [cytosol]
   Genes: B460_RS09050

124. Menaquinone 7 secretion
   Menaquinone 7 [cytosol] → Menaquinone 7 [extracellular space]

125. Nicotinic acid transport by proton symport reversible
   H+ [cytosol] + Nicotinate [cytosol] ⇌ H+ [extracellular space] + Nicotinate [extracellular space]

126. sodium transport out via proton antiport
   H+ [extracellular space] + Sodium [cytosol] → H+ [cytosol] + Sodium [extracellular space]
   Genes: (B460_RS08505 or B460_RS16000 or B460_RS06855) or ((B460_RS08505 or B460_RS06855 or B460_RS16000) and B460_RS15315)

127. Nicotinamide transport by proton symport reversible
   H+ [cytosol] + Nicotinamide [cytosol] ⇌ H+ [extracellular space] + Nicotinamide [extracellular space]

128. Transport of Ammonium ion, EC 3.2.1.18
   Ammonium [extracellular space] ⇌ Ammonium [cytosol]

129. nickel transport via ABC system, EC 3.6.3.24
   ATP [cytosol] + H2O [cytosol] + nickel [extracellular space] → ADP [cytosol] + H+ [cytosol] + nickel [cytosol] + phosphate [cytosol]
   Genes: B460_RS17270

130. nitrate transport in via proton symport
   H+ [extracellular space] + Nitrate [extracellular space] → H+ [cytosol] + Nitrate [cytosol]
   Genes: B460_RS15745

131. nitrate transport in via nitrite antiport
   Nitrite [cytosol] + Nitrate [extracellular space] → Nitrite [extracellular space] + Nitrate [cytosol]
   Genes: 1213724.3.2325_15.peg

132. O2 transport in via diffusion
   O2 [extracellular space] → O2 [cytosol]

133. Lead (Pb+2) ABC transporter
   ATP [cytosol] + H2O [cytosol] + Lead [cytosol] → ADP [cytosol] + H+ [cytosol] + Lead [extracellular space] + phosphate [cytosol]
   Genes: B460_RS16575

134. pimelate transport via diffusion, reversible
   Pimelate [extracellular space] ⇌ Pimelate [cytosol]

135. phosphate transport via ABC system, EC 3.6.3.27
   ATP [cytosol] + H2O [cytosol] + phosphate [extracellular space] → ADP [cytosol] + H+ [cytosol] + 2 phosphate [cytosol]
   Genes: B460_RS10465 and B460_RS10460 and B460_RS10455 and B460_RS10450

136. PIt6b irreversible
   H+ [extracellular space] + phosphate [extracellular space] → H+ [cytosol] + phosphate [cytosol]
   Genes: B460_RS07030

137. PIt7ir
   3 Sodium [extracellular space] + phosphate [extracellular space] → 3 Sodium [cytosol] + phosphate [cytosol]
   Genes: B460_RS04345

138. Pantothenate sodium symporter
   Sodium [extracellular space] + (R)-Pantothenate [extracellular space] → Sodium [cytosol] + (R)-Pantothenate [cytosol]
   Genes: 1213724.3.1837_1.peg

139. Diphosphate export via proton symport
   H+ [cytosol] + Diphosphate [cytosol] → H+ [extracellular space] + Diphosphate [extracellular space]
   Genes: B460_RS07030

140. Transport of Proline via Pat4
   L-proline [extracellular space] ⇌ L-proline [cytosol]
   Genes: B460_RS06585

141. L proline transport in via proton symport
   H+ [extracellular space] + L-proline [extracellular space] → H+ [cytosol] + L-proline [cytosol]
   Genes: B460_RS06585

142. Na+/Proline-L Symporter
   Sodium [extracellular space] + L-proline [extracellular space] → Sodium [cytosol] + L-proline [cytosol]
   Genes: B460_RS13335

143. Putrescine-ABC transport, EC 3.6.3.31
   ATP [cytosol] + H2O [cytosol] + Putrescine [extracellular space] → ADP [cytosol] + H+ [cytosol] + phosphate [cytosol] + Putrescine [cytosol]
   Genes: unknown gene and B460_RS09030 and B460_RS09025 and B460_RS09020 and unknown genes and B460_RS09035

144. riboflavin transport in via proton symport reversible
   H+ [extracellular space] + Riboflavin [extracellular space] ⇌ H+ [cytosol] + Riboflavin [cytosol]
   Genes: B460_RS10920

145. salicin transport via PEP:Pyr PTS
   Phosphoenolpyruvate [cytosol] + Salicin [extracellular space] → Pyruvate [cytosol] + Salicin 6-phosphate [cytosol]
   Genes: unknown genes and B460_RS08945 and unknown gene

146. D sorbitol transport via PEPPyr PTS
   Phosphoenolpyruvate [cytosol] + D-glucitol [extracellular space] → Pyruvate [cytosol] + D-Sorbitol 6-phosphate [cytosol]
   Genes: unknown genes and B460_RS08945 and unknown genes

147. L-serine reversible transport via proton symport
   H+ [extracellular space] + L-serine [extracellular space] ⇌ H+ [cytosol] + L-serine [cytosol]
   Genes: B460_RS11975 or B460_RS15995

148. Siroheme transport via ABC system
   ATP [cytosol] + H2O [cytosol] + Siroheme [extracellular space] → ADP [cytosol] + H+ [cytosol] + phosphate [cytosol] + Siroheme [cytosol]

149. sulfate transport in via proton symport
   H+ [extracellular space] + sulfate [extracellular space] ⇌ H+ [cytosol] + sulfate [cytosol]

150. spermidine transport via ABC system, EC 3.6.3.31
   ATP [cytosol] + H2O [cytosol] + Spermidine [extracellular space] → ADP [cytosol] + H+ [cytosol] + phosphate [cytosol] + Spermidine [cytosol]
   Genes: unknown genes and B460_RS09035 and unknown gene and B460_RS09030 and B460_RS09020 and B460_RS09025

151. succinate transport via proton symport
   H+ [extracellular space] + Succinate [extracellular space] ⇌ H+ [cytosol] + Succinate [cytosol]

152. sucrose transport via PEP:Pyr PTS, EC 2.7.1.69
   Phosphoenolpyruvate [cytosol] + Sucrose [extracellular space] → Pyruvate [cytosol] + Sucrose 6-phosphate [cytosol]
   Genes: unknown gene and B460_RS15700 and B460_RS08945 and B460_RS15700

153. Thymidine Transport in via Proton Symport Reversible
   H+ [extracellular space] + Thymidine [extracellular space] ⇌ H+ [cytosol] + Thymidine [cytosol]
   Genes: B460_RS06325

154. Thymidine Transport in via Sodium Symport
   Sodium [extracellular space] + Thymidine [extracellular space] → Sodium [cytosol] + Thymidine [cytosol]
   Genes: B460_RS05365

155. thiamine transport via ABC system
   ATP [cytosol] + H2O [cytosol] + Thiamin [extracellular space] → ADP [cytosol] + H+ [cytosol] + phosphate [cytosol] + Thiamin [cytosol]

156. Thiamine Transprot (Passive - Red Blood Cell)
   Thiamin [extracellular space] ⇌ Thiamin [cytosol]

157. Trimethylamine N-oxide transport via proton symport, reversible
   H+ [extracellular space] + Trimethylamine N-oxide [extracellular space] ⇌ H+ [cytosol] + Trimethylamine N-oxide [cytosol]

158. Trimethylamine transport via proton symport, reversible
   H+ [extracellular space] + trimethylamine [extracellular space] ⇌ H+ [cytosol] + trimethylamine [cytosol]

159. trehalose transport via PEP:Pyr PTS, EC 2.7.1.69
   Phosphoenolpyruvate [cytosol] + Trehalose [extracellular space] → Pyruvate [cytosol] + alpha,alpha-Trehalose 6-phosphate [cytosol]
   Genes: B460_RS06020 and B460_RS08945 and unknown gene and B460_RS06020

160. uracil transport in via proton symport
   H+ [extracellular space] + uracil [extracellular space] → H+ [cytosol] + uracil [cytosol]
   Genes: B460_RS09520

161. Urea Transport via Facilitate Diffusion
   Urea [extracellular space] ⇌ Urea [cytosol]
   Genes: B460_RS15250

162. Uridine Transport in via Proton Symport Reversible
   H+ [extracellular space] + Uridine [extracellular space] ⇌ H+ [cytosol] + Uridine [cytosol]
   Genes: B460_RS06325

163. Uridine Transport in via Sodium Symport
   Sodium [extracellular space] + Uridine [extracellular space] → Sodium [cytosol] + Uridine [cytosol]
   Genes: B460_RS05365

164. L-valine reversible transport via proton symport
   H+ [extracellular space] + L-valine [extracellular space] ⇌ H+ [cytosol] + L-valine [cytosol]
   Genes: B460_RS04745 or B460_RS05330 or B460_RS10555

165. L-Valine Transport in via Sodium Symport
   Sodium [extracellular space] + L-valine [extracellular space] → Sodium [cytosol] + L-valine [cytosol]
   Genes: 1213724.3.1303_27.peg

166. xanthine transport in via proton symport
   H+ [extracellular space] + Xanthine [extracellular space] → H+ [cytosol] + Xanthine [cytosol]
   Genes: 1213724.3.336.peg

167. zinc transport via ABC system, EC 3.6.3.5
   ATP [cytosol] + H2O [cytosol] + Zinc [extracellular space] → ADP [cytosol] + H+ [cytosol] + phosphate [cytosol] + Zinc [cytosol]
   Genes: B460_RS11265 and unknown gene and B460_RS11260

168. Major Facilitator (Mfs) Tcdb:2.A.18.6.3
   L-glutamate [extracellular space] + Sodium [extracellular space] → L-glutamate [cytosol] + Sodium [cytosol]
   Genes: B460_RS15535

169. Free Diffusion
   formaldehyde [extracellular space] ⇌ formaldehyde [cytosol]

170. Major Facilitator(MFS) TCDB:2.A.1.14.6
   Chloride [extracellular space] ⇌ Chloride [cytosol]

171. 7-Aminoclonazepam transport, reversible, hypothetical reaction
   7-Aminoclonazepam [extracellular space] ⇌ 7-Aminoclonazepam [cytosol]

172. 7-Amino Nitrozepam transport, reversible, hypothetical reaction
   7-Amino Nitrozepam [extracellular space] ⇌ 7-Amino Nitrozepam [cytosol]

173. Chloramphenicol transport, reversible, hypothetical reaction
   Chloramphenicol [extracellular space] ⇌ Chloramphenicol [cytosol]

174. Clonazepam transport, reversible, hypothetical reaction
   Clonazepam [extracellular space] ⇌ Clonazepam [cytosol]

175. Nitrosochloramphenicol transport, reversible, hypothetical reaction
   Nitrosochloramphenicol [extracellular space] ⇌ Nitrosochloramphenicol [cytosol]

176. Nitrazepam transport, reversible, hypothetical reaction
   Nitrazepam, Benzalin, Neozepam [extracellular space] ⇌ Nitrazepam, Benzalin, Neozepam [cytosol]

177. Adenosylcobalamin transport via ABC system
   Adenosylcobalamin [extracellular space] + ATP [cytosol] + H2O [cytosol] → Adenosylcobalamin [cytosol] + ADP [cytosol] + H+ [cytosol] + phosphate [cytosol]
   Genes: 1213724.3.2113_55.peg or 1213724.3.534_55.peg

178. Release of B12 by SIMPle Diffusion
   Adenosylcobalamin [cytosol] → Adenosylcobalamin [extracellular space]

179. Cob(1)alamin transport via ABC system, EC 3.6.3.33
   ATP [cytosol] + Cob(I)alamin [extracellular space] + H2O [cytosol] → ADP [cytosol] + Cob(I)alamin [cytosol] + H+ [cytosol] + phosphate [cytosol]

180. Cobalamin secretion
   Cob(I)alamin [cytosol] → Cob(I)alamin [extracellular space]

181. Copper transport via ABC system, EC 3.6.3.4
   ATP [cytosol] + Cu2+ [extracellular space] + H2O [cytosol] → ADP [cytosol] + Cu2+ [cytosol] + H+ [cytosol] + phosphate [cytosol]
   Genes: B460_RS16575

182. Copper export via ATPase, EC 3.6.3, 3.6.3.4
   ATP [cytosol] + Cu2+ [cytosol] + H2O [cytosol] → ADP [cytosol] + Cu2+ [extracellular space] + H+ [cytosol] + phosphate [cytosol]
   Genes: B460_RS16575

183. H+/K+ Gastric/Non-Gastric P-ATPase And ABC ATPase, EC 3.6.3.10, 3.6.3.12
   ATP [cytosol] + H2O [cytosol] + potassium [extracellular space] → ADP [cytosol] + H+ [extracellular space] + potassium [cytosol] + phosphate [cytosol]
   Genes: (B460_RS14115 or B460_RS04215) or (B460_RS14120 or B460_RS04210) or (B460_RS04220 or B460_RS14110)

184. potassium transport via uniport reversible (facilitated diffusion)
   potassium [extracellular space] ⇌ potassium [cytosol]

185. potassium proton antiporter irreversible
   H+ [extracellular space] + potassium [cytosol] → H+ [cytosol] + potassium [extracellular space]
   Genes: B460_RS08965

186. ammonium transport out via K+ antiport
   potassium [cytosol] + Ammonium [extracellular space] → potassium [extracellular space] + Ammonium [cytosol]
   Genes: B460_RS13925

187. magnesium transport via ABC system, EC 3.6.3.2
   ATP [cytosol] + H2O [cytosol] + magnesium [extracellular space] → ADP [cytosol] + H+ [cytosol] + magnesium [cytosol] + phosphate [cytosol]

188. magnesium transport in/out via permease (no H+)
   magnesium [cytosol] ⇌ magnesium [extracellular space]
   Genes: B460_RS15545 or B460_RS15695

189. D-ribose transport out via ABC system
   ATP [cytosol] + H2O [cytosol] + D-ribose [cytosol] → ADP [cytosol] + H+ [cytosol] + phosphate [cytosol] + D-ribose [extracellular space]
   Genes: unknown gene and B460_RS05155 and unknown genes

190. D-ribose transport via ABC system, EC 3.6.3.17
   ATP [cytosol] + H2O [cytosol] + D-ribose [extracellular space] → ADP [cytosol] + H+ [cytosol] + phosphate [cytosol] + D-ribose [cytosol]
   Genes: unknown genes and B460_RS05155 and unknown gene) or B460_RS05160

Subsystem: Transport, extracellular